Organism: Saccharomyces cerevisiae
Category: Metabolite Pathway / Metabolic

Description:
The biosynthesis of cardiolipin (CL) begins in the endoplasmic reticulum. Glycerone phosphate interacts with an NADPH resulting in the release of NADP and glycerol 3-phosphate. Glycerol 3-phosphate reacts with glycerol-3-phosphate O-acyltransferase resulting in the release of 1-acyl-sn-glycerol 3-phosphate (lysophosphatidic acid or LysoPA). The resulting compound reacts with an acyl-CoA via lysophosphatidate acyltransferase, resulting in the release of a phosphatidic acid (PA or 1,2-diacyl-sn-glycerol 3-phosphate). Phosphatidic acid is transported to the mitochondrial outer membrane. Once in, it gets transported into the mitochondrial inner membrane. The phosphatidic acid reacts with cytidine triphosphate through a phosphatidate cytidyltransferase resulting in the release of a CDP-diacylglycerol (CDP-DG). The resulting compound reacts with a glycerol 3-phosphate through a CDP-diacylglycerol-glycerol-3-phosphate 3-phosphatidyltransferase resulting in the release of cytidine monophosphate and phosphatidylglycerophosphate (PGP). PGP reacts with phosphatidylglycerophosphatase GEP4 resulting in the release of phosphatidylglycerol (PG). PG reacts with a CDP-DG through a cardiolipin synthase resulting in the release of CL and cytidine monophosphate. Cardiolipin remodelling begins with the removal of an acyl chain to form 1-monolysocardiolipin (1-MLCL) via the lipase Cld1p. This is followed by the enzyme Taz1p transferring an acyl chain from a phospholipid (e.g. phosphatidylcholine) to reform cardiolipin.

Reactions:
1. Hydrogen Ion + Glycerone phosphate + NADPH => NADP + Glycerol 3-phosphate
2. (2E)-Hexadecenoyl-CoA + Glycerol 3-phosphate => Coenzyme A + 1-palmitoylglycerol 3-phosphate; catalyst: Glycerol-3-phosphate O-acyltransferase (GPT2, SCT1)
3. Palmityl-CoA + 1-palmitoylglycerol 3-phosphate => Coenzyme A + PA(10:0/15:1(11Z)); catalyst: oleoyl-CoA: lysophosphatidate acyltransferase (LOA1, ALE1, TGL4, SLC1, TGL5)
4. Transport: PA(10:0/15:1(11Z)) [Mitochondrial Outer Membrane] => PA(10:0/15:1(11Z)) [Inner Membrane]; transporter: Ups1/Mdm35p heterodimer (UPS1, MDM35)
5. Transport: PA(10:0/15:1(11Z)) [Endoplasmic Reticulum] => PA(10:0/15:1(11Z)) [Mitochondrial Outer Membrane]; transporter: ERMES COMPLEX (MMM1, MDM12, MDM10, MDM34)
6. Cytidine triphosphate + Hydrogen Ion + PA(10:0/15:1(11Z)) => Pyrophosphate + CDP-DG(10:0/15:1(11Z)); catalyst: Phosphatidate cytidylyltransferase (CDS1, TAM41); EC 2.7.7.41
7. Glycerol 3-phosphate + CDP-DG(10:0/15:1(11Z)) => Cytidine monophosphate + PGP(16:0/16:0) + Hydrogen Ion; catalyst: CDP-diacylglycerol--glycerol-3-phosphate 3-phosphatidyltransferase (PGS1); EC 2.7.8.5
8. Water + PGP(16:0/16:0) => PG(16:0/16:0) + Phosphate; catalyst: Phosphatidylglycerophosphatase GEP4, mitochondrial (GEP4); EC 3.1.3.27
9. PG(16:0/16:0) + CDP-DG(15:1(11Z)/26:1(11Z)) => Cytidine monophosphate + Hydrogen Ion + CL(10:0/15:1(11Z)/15:1(11Z)/26:1(11Z)); catalyst: Cardiolipin synthase (CMP-forming) (CRD1); EC 2.7.8.41
10. CL(10:0/15:1(11Z)/15:1(11Z)/26:1(11Z)) => CL(10:0/15:1(11Z)/15:1(11Z)/26:1(11Z)) (the change is not specified)
11. CL(10:0/15:1(11Z)/15:1(11Z)/26:1(11Z)) => 1-MLCL(0:0/16:0/16:0/16:0); catalyst: lipase Cldp1 (CENPK1137D_3078)
12. 1-MLCL(0:0/16:0/16:0/16:0) => 2-MLCL(16:0/16:0/16:0/0:0)
13. 2-MLCL(16:0/16:0/16:0/0:0) => 2-MLCL(16:0/16:0/16:0/0:0) (the change is not specified)
14. 2-MLCL(16:0/16:0/16:0/0:0) => CL(10:0/15:1(11Z)/15:1(11Z)/26:1(11Z)); catalyst: transacylase Taz1p (CENPK1137D_1833)

Proteins:
Glycerol-3-phosphate O-acyltransferase 2 (GPT2, P36148); Glycerol-3-phosphate O-acyltransferase 1 (SCT1, P32784); acyl-CoA:lyso-phospholipid acyltransferase (ALE1, Q08548); Probable 1-acyl-sn-glycerol-3-phosphate acyltransferase (SLC1, P33333); Lipase 4 (TGL4, P36165); Lysophosphatidic acid:oleoyl-CoA acyltransferase 1 (LOA1, Q06508); Lipase 5 (TGL5, Q12043); CDP-diacylglycerol--glycerol-3-phosphate 3-phosphatidyltransferase (PGS1, P25578); Phosphatidate cytidylyltransferase, mitochondrial (TAM41, P53230); Phosphatidylglycerophosphatase GEP4, mitochondrial (GEP4, P38812); Protein UPS1, mitochondrial (UPS1, Q05776); Mitochondrial distribution and morphology protein 34 (MDM34, P53083); Phosphatidate cytidylyltransferase (CDS1, P38221); Mitochondrial distribution and morphology protein 35 (MDM35, O60200); Maintenance of mitochondrial morphology protein 1 (MMM1, P41800); Mitochondrial distribution and morphology protein 10 (MDM10, P18409); Mitochondrial distribution and morphology protein 12 (MDM12, Q92328); Cardiolipin synthase (CMP-forming) (CRD1, Q07560); lipase Cldp1 (CENPK1137D_3078, N1P9W4); transacylase Taz1p (CENPK1137D_1833, N1NWI7)

Metabolites:
(2E)-Hexadecenoyl-CoA; 1-MLCL(0:0/16:0/16:0/16:0); 1-palmitoylglycerol 3-phosphate; 2-MLCL(16:0/16:0/16:0/0:0); CDP-DG(10:0/15:1(11Z)); CDP-DG(15:1(11Z)/26:1(11Z)); CL(10:0/15:1(11Z)/15:1(11Z)/26:1(11Z)); Coenzyme A; Cytidine monophosphate; Cytidine triphosphate; Glycerol 3-phosphate; Glycerone phosphate; Hydrogen Ion; NADP; NADPH; PA(10:0/15:1(11Z)); PG(16:0/16:0); PGP(16:0/16:0); Palmityl-CoA; Phosphate; Pyrophosphate; Water

References:
PMID 8196651, PMID 7961476, PMID 15210723, PMID 7476212, PMID 8789261, PMID 9169874, PMID 11544256, PMID 8196765, PMID 24374639, PMID 7608137, PMID 1332308, PMID 8972579, PMID 8203164

Pathway: Cardiolipin Biosynthesis CL(10:0/15:1(11Z)/15:1(11Z)/26:1(11Z)) (SMP0004113, PW004911)